AGORA2 Enterococcus faecium F9730129 1: genome-scale metabolic model of Enterococcus faecium F9730129 1 (version 2.01)
AGORA2 reconstructs the metabolism of human-associated microbes: drafts from KBase/ModelSEED refined with the DEMETER pipeline (Heinken et al. 2023, PMID 36658342).

The model has 1056 reactions, 939 metabolites and 720 genes. Metabolites by compartment: cytosol 793, extracellular space 146.

Subsystems (reactions, genes):
- Exchange/demand reaction: 159, 114
- Transport, extracellular: 153, 175
- Glycerophospholipid metabolism: 112, 19
- Fatty acid synthesis: 101, 6
- Cell wall biosynthesis: 57, 28
- Nucleotide interconversion: 57, 31
- Glycolysis/gluconeogenesis: 29, 39
- Pentose phosphate pathway: 24, 21
- Pyrimidine synthesis: 22, 15
- Ubiquinone and other terpenoid-quinone biosynthesis: 19, 2
- Pyruvate metabolism: 18, 19
- Peptide metabolism: 18, 3
- Arginine and proline metabolism: 12, 13
- Methionine and cysteine metabolism: 12, 16
- Terpenoid backbone biosynthesis: 12, 4
- Pentose and glucuronate interconversions: 11, 11
- Aminosugar metabolism: 11, 12
- Purine synthesis: 11, 12
- Folate metabolism: 11, 12
- Fructose and mannose metabolism: 11, 10
- Galactose metabolism: 10, 12
- Starch and sucrose metabolism: 10, 13
- Phenylalanine metabolism: 10, 12
- NAD metabolism: 10, 8
- CoA synthesis: 9, 9
- Plant polysaccharide degradation: 8, 5
- Glycine, serine, alanine, and threonine metabolism: 8, 8
- Lysine metabolism: 7, 6
- Purine catabolism: 7, 6
- Valine, leucine, and isoleucine metabolism: 7, 4
- Pyrimidine catabolism: 7, 6
- Vitamin B12 metabolism: 6, 0
- Alanine and aspartate metabolism: 6, 8
- Tyrosine metabolism: 5, 7
- Glutamate metabolism: 5, 5
- Squalene and cholesterol synthesis: 5, 5
- Citric acid cycle: 5, 5
- Thiamine metabolism: 5, 6
- Propanoate metabolism: 4, 4
- Nucleotide salvage pathway: 4, 4
- Glutathione metabolism: 4, 5
- Cholesterol metabolism: 4, 4
- Vitamin B6 metabolism: 4, 5
- Vitamin B2 metabolism: 4, 6
- Bile acid metabolism: 4, 2
- Reactions with no subsystem: 3, 5
- Glyoxylate and dicarboxylate metabolism: 3, 2
- Inositol phosphate metabolism: 3, 1
- Benzoate degradation: 2, 2
- Butanoate metabolism: 2, 1
- Fatty acid oxidation: 2, 3
- Nucleotide sugar metabolism: 2, 5
- Urea cycle: 2, 1
- ROS detoxification: 2, 2
- Phosphonate and phosphinate metabolism: 1, 1
- Ascorbate and aldarate metabolism: 1, 1
- Biotin metabolism: 1, 3
- Heme synthesis: 1, 1
- Drug metabolism: 1, 1
- Heparan sulfate degradation: 1, 2
- tRNA Charging: 1, 1
- Miscellaneous: 1, 0
- Selenoamino acid metabolism: 1, 1
- Biosynthesis of siderophore group nonribosomal peptides: 1, 2
- Aminophosphonate metabolism: 1, 2
- Oxidative phosphorylation: 1, 1
- Lipoate metabolism: 1, 1
- Lipopolysaccharide biosynthesis: 1, 2
- Others: 1, 1
- Sulfur metabolism: 1, 2
- Unassigned: 1, 3